AGORA2 Enterococcus faecalis B4411: Glutathione metabolism
Organism: Enterococcus faecalis B4411
4 reactions and 4 genes.

- L-cysteinylglycine + Water → L-cysteine + Glycine in the cytosol. Alanyl Aminopeptidase (Cys-Gly) (EC 3.4.11.1, 3.4.11.2, 3.4.11.23, 3.4.13.-, 3.4.13.18), encoded by SQI_RS16440 or SQI_RS10460. Rhea 28786; KEGG R00899; MetaNetX MNXR95828.
- ATP + L-cysteine + L-glutamate → ADP + gamma-L-Glutamyl-L-cysteine + proton + hydrogenphosphate in the cytosol. Gamma-Glutamylcysteine Synthetase (EC 6.3.2.2), encoded by SQI_RS04825. Rhea 13288; KEGG R00894; MetaNetX MNXR100074.
- ATP + gamma-L-Glutamyl-L-cysteine + Glycine → ADP + Reduced glutathione + proton + hydrogenphosphate in the cytosol. Glutathione Synthetase (EC 6.3.2.3), encoded by SQI_RS04825. Rhea 13560; KEGG R00497; MetaNetX MNXR100450.
- 2 Reduced glutathione + Nicotinamide adenine dinucleotide phosphate ⇌ Oxidized glutathione + proton + Nicotinamide adenine dinucleotide phosphate - reduced in the cytosol. glutathione disulfide reductase (EC 1.8.1.7), encoded by SQI_RS05630. MetaNetX MNXR2826.

Genes: SQI_RS16440, SQI_RS10460, SQI_RS04825, SQI_RS05630